EMBL GEMs Mycobacterium avium subsp paratuberculosis K 10: Reactions with no subsystem
Organism: Mycobacterium avium subsp paratuberculosis K 10
16 reactions and 10 genes.

- 4-Carboxymuconolactone -> CO2 + H+ + 5-Oxo-4,5-dihydrofuran-2-acetate in the cytosol. 4 carboxymuconolactone decarboxylase (EC 4.1.1.44), encoded by WP_009974886.1.
- (S)-3-Hydroxydodecanoyl-CoA <-> H2O + Trans Dodec 2 enoyl CoA in the cytosol. 3 hydroxyacyl CoA dehydratase  3 hydroxydodecanoyl CoA, encoded by WP_003875706.1 or WP_003877317.1.
- (S)-2-Acetolactate + H+ + Nicotinamide adenine dinucleotide phosphate - reduced -> (R)-2,3-Dihydroxy-3-methylbutanoate + Nicotinamide adenine dinucleotide phosphate in the cytosol. Acetohydroxy acid isomeroreductase (EC 1.1.1.86), encoded by WP_003878743.1.
- 3-Oxohexanoyl-CoA + Coenzyme A -> Acetyl-CoA + Butanoyl-CoA in the cytosol. 3-ketoacyl-CoA thiolase (EC 2.3.1.9), encoded by WP_003878513.1 or WP_010950066.1.
- Acetoacetyl-CoA + Acetyl-CoA + H2O -> Coenzyme A + H+ + Hydroxymethylglutaryl CoA in the cytosol. Hydroxymethylglutaryl CoA synthase (ir) (EC 2.3.3.10), no gene assigned.
- 3-Oxooctanoyl-CoA + Coenzyme A -> Acetyl-CoA + Hexanoyl-CoA (n-C6:0CoA) in the cytosol. 3-ketoacyl-CoA thiolase (EC 2.3.1.9), encoded by WP_003878513.1 or WP_010950066.1.
- 3-Oxodecanoyl-CoA + Coenzyme A -> Acetyl-CoA + Octanoyl-CoA (n-C8:0CoA) in the cytosol. 3-ketoacyl-CoA thiolase (EC 2.3.1.9), encoded by WP_003878513.1 or WP_010950066.1.
- 3-Oxododecanoyl-CoA + Coenzyme A -> Acetyl-CoA + Decanoyl-CoA (n-C10:0CoA) in the cytosol. 3-ketoacyl-CoA thiolase (EC 2.3.1.9), encoded by WP_003878513.1 or WP_010950066.1.
- 3-Oxotetradecanoyl-CoA + Coenzyme A -> Acetyl-CoA + Dodecanoyl-CoA (n-C12:0CoA) in the cytosol. 3-ketoacyl-CoA thiolase (EC 2.3.1.9), encoded by WP_003878513.1 or WP_010950066.1.
- 3-Oxohexadecanoyl-CoA + Coenzyme A -> Acetyl-CoA + Tetradecanoyl-CoA (n-C14:0CoA) in the cytosol. 3-ketoacyl-CoA thiolase (EC 2.3.1.9), encoded by WP_003878513.1 or WP_010950066.1.
- 3-Phospho-D-glycerate <-> D-Glycerate 2-phosphate in the cytosol. Phosphoglycerate mutase (EC 5.4.2.12), encoded by WP_003872350.1.
- D-Glucose 6-phosphate + H2O -> D-Glucose + Phosphate in the cytosol. PPGKr (EC 3.1.3.9), encoded by WP_003875243.1.
- L-Cysteine + H+ + Nicotinamide adenine dinucleotide phosphate - reduced -> L-Alanine + Hydrogen sulfide + Nicotinamide adenine dinucleotide phosphate in the cytosol. Cysteine lyase (nadph), encoded by WP_003877001.1.
- 0.000215957 10-Formyltetrahydrofolate + 0.497466 L-Alanine + 0.000215957 S-Adenosyl-L-methionine + 0.286451 L-Arginine + 0.233442 L-Asparagine + 0.233442 L-Aspartate + 52.4155 ATP + 0.00504062 Calcium + 0.00504062 Chloride + 0.000557809 Coenzyme A + 9.68419e-05 Co2+ + 0.129292 CTP + 0.000686609 Cu2+ + 0.0886878 L-Cysteine + 0.0253397 DATP + 0.0261638 DCTP + 0.0261638 DGTP + 0.0253397 DTTP + 0.000215957 Flavin adenine dinucleotide oxidized + 0.00650293 Fe2+ + 0.00756142 Fe3+ + 0.254849 L-Glutamine + 0.254849 L-Glutamate + 0.59329 Glycine + 0.208303 GTP + 47.0666 H2O + 0.0917461 L-Histidine + 0.281354 L-Isoleucine + 0.189029 Potassium + 0.436303 L-Leucine + 0.332324 L-Lysine + 0.148832 L-Methionine + 0.00840103 Magnesium + 0.000215957 5,10-Methylenetetrahydrofolate + 0.000669178 Mn2+ + 9.68419e-05 Menaquinol 8 + 0.00177318 Nicotinamide adenine dinucleotide + 0.000432883 Nicotinamide adenine dinucleotide phosphate + 0.179414 L-Phenylalanine + 0.214074 L-Proline + 0.000215957 Pyridoxal 5'-phosphate + 0.000215957 Riboflavin + 0.208977 L-Serine + 0.004201 Sulfate + 0.000215957 5,6,7,8-Tetrahydrofolate + 0.000215957 Thiamine diphosphate + 0.245675 L-Threonine + 0.0550478 L-Tryptophan + 0.133541 L-Tyrosine + 0.0968419 Undecaprenyl-diphospho-N-acetylmuramoyl-(N-acetylglucosamine)-L-ala-D-glu-meso-2,6-diaminopimeloyl-D-ala-D-ala + 0.139553 UTP + 0.409798 L-Valine + 0.000330231 Zinc -> 52.2462 ADP + 52.2462 H+ + 52.242 Phosphate + 0.749462 Diphosphate in the cytosol. Biomass reaction, no gene assigned.
- H2O + L Cystathionine -> 2-Oxobutanoate + L-Cysteine + Ammonium in the cytosol. Cystathionine g lyase, encoded by WP_003878751.1.
- L-Cysteine + O-Succinyl-L-homoserine -> H+ + Succinate + L Cystathionine in the cytosol. O succinylhomoserine lyase  L cysteine, no gene assigned.

Genes: WP_009974886.1, WP_003877001.1, WP_003878751.1, WP_003875706.1, WP_003877317.1, WP_003878743.1, WP_003878513.1, WP_010950066.1, WP_003872350.1, WP_003875243.1